Lactobacillus buchneri CD034 (Tjmoutinho/Lactobacillus): genome-scale metabolic model of Lentilactobacillus buchneri subsp. silagei CD034
File 1071400.3.xml in the GitHub repository Tjmoutinho/Lactobacillus.

The model has 1095 reactions, 1174 metabolites and 598 genes. Metabolites by compartment: cytosol 1079, extracellular 95.
The model file names no subsystems; reactions are grouped by the subsystem or pathway that their identifiers have in BiGG, VMH, KEGG or MetaCyc, so a group may be only a fragment of its pathway.

Subsystems (reactions, genes):
- Reactions with no subsystem: 282, 208
- Transport: 100, 92
- Exchange and demand reactions: 96, 0
- Purine metabolism: 50, 46
- Pyrimidine metabolism: 38, 38
- Arginine and proline metabolism: 22, 18
- Porphyrin and chlorophyll metabolism: 19, 5
- Glycolysis / Gluconeogenesis: 18, 28
- Fatty acid biosynthesis: 18, 4
- Glycine, serine and threonine metabolism: 17, 30
- Cysteine and methionine metabolism: 16, 15
- Pentose phosphate pathway: 15, 20
- Pentose and glucuronate interconversions: 14, 24
- Fatty acid elongation: 13, 5
- Galactose metabolism: 13, 12
- Histidine metabolism: 13, 12
- Phenylalanine, tyrosine and tryptophan biosynthesis: 13, 13
- Amino sugar and nucleotide sugar metabolism: 13, 12
- Alanine, aspartate and glutamate metabolism: 12, 15
- Pyruvate metabolism: 12, 21
- Pantothenate and CoA biosynthesis: 11, 9
- One carbon pool by folate: 11, 7
- Nicotinate and nicotinamide metabolism: 11, 13
- Folate biosynthesis: 10, 7
- Terpenoid backbone biosynthesis: 10, 10
- Starch and sucrose metabolism: 9, 9
- Riboflavin metabolism: 9, 7
- Glycerophospholipid metabolism: 9, 10
- Ubiquinone and other terpenoid-quinone biosynthesis: 9, 9
- Primary bile acid biosynthesis: 8, 11
- Glyoxylate and dicarboxylate metabolism: 8, 7
- Peptidoglycan biosynthesis: 7, 5
- Propanoate metabolism: 7, 9
- Lysine biosynthesis: 7, 4
- Vitamin B6 metabolism: 7, 7
- Thiamine metabolism: 7, 8
- Naphthalene degradation: 7, 6
- Anthocyanin biosynthesis: 6, 1
- Glutathione metabolism: 5, 6
- Fructose and mannose metabolism: 5, 7
- Valine, leucine and isoleucine degradation: 5, 7
- Phenylalanine metabolism: 4, 8
- Glycerolipid metabolism: 4, 9
- Ascorbate and aldarate metabolism: 4, 4
- Streptomycin biosynthesis: 4, 5
- Atrazine degradation: 4, 2
- Geraniol degradation: 4, 5
- Retinol metabolism: 4, 6
- Methane metabolism: 3, 5
- alpha-Linolenic acid metabolism: 3, 4
- Fatty Acid Degradation: 3, 10
- Lysine degradation: 3, 2
- Butanoate metabolism: 3, 3
- superpathway of chorismate metabolism: 3, 1
- Drug metabolism - cytochrome P450: 3, 5
- Tryptophan metabolism: 3, 2
- D-Glutamine and D-glutamate metabolism: 3, 3
- Benzoate degradation: 2, 4
- Limonene and pinene degradation: 2, 1
- beta-Alanine metabolism: 2, 2
- Taurine and hypotaurine metabolism: 2, 3
- Inositol phosphate metabolism: 2, 1
- Steroid biosynthesis: 2, 1
- Aminobenzoate degradation: 2, 2
- Arachidonic acid metabolism: 2, 1
- Ether lipid metabolism: 2, 1
- Polycyclic aromatic hydrocarbon degradation: 2, 1
- Chloroalkane and chloroalkene degradation: 2, 5
- Carbon fixation in photosynthetic organisms: 2, 3
- D-Alanine metabolism: 2, 2
- Carotenoid biosynthesis: 2, 2
- Zeatin biosynthesis: 2, 1
- Drug metabolism - other enzymes: 2, 2
- Tyrosine metabolism: 2, 9
- Biosynthesis of siderophore group nonribosomal peptides: 1, 1
- S-adenosyl-L-methionine cycle I: 1, 1
- superpathway of purines degradation in plants: 1, 1
- homospermidine biosynthesis: 1, 1
- (aminomethyl)phosphonate degradation: 1, 1
- Tropane, piperidine and pyridine alkaloid biosynthesis: 1, 1
- Phosphonate and phosphinate metabolism: 1, 1
- 2-deoxy-D-glucose 6-phosphate degradation: 1, 2
- pyruvate fermentation to opines: 1, 1
- L-proline biosynthesis II (from arginine): 1, 1
- poly(ribitol phosphate) wall teichoic acid biosynthesis I (B. subtilis): 1, 1
- fructan biosynthesis: 1, 2
- glycerol degradation I: 1, 1
- citrate lyase activation: 1, 1
- Sphingolipid metabolism: 1, 1
- Clavulanic acid biosynthesis: 1, 2
- acetyl-CoA fermentation to butanoate II: 1, 3
- Synthesis and degradation of ketone bodies: 1, 1
- Lipoic acid metabolism: 1, 6
- succinoglycan biosynthesis: 1, 1
- Flavone and flavonol biosynthesis: 1, 1
- rubber biosynthesis: 1, 1
- Nitrogen metabolism: 1, 1
- sophoraflavanone G biosynthesis: 1, 1
- heterolactic fermentation: 1, 2
- ATP biosynthesis: 1, 4
- Citrate cycle (TCA cycle): 1, 1
- Lipopolysaccharide biosynthesis: 1, 1
- superpathway of methylglyoxal degradation: 1, 4
- dibenzothiophene desulfurization: 1, 1
- Toluene degradation: 1, 4
- Cyanoamino acid metabolism: 1, 1
- Metabolism of xenobiotics by cytochrome P450: 1, 5
- Glycosphingolipid biosynthesis - ganglio series: 1, 1
- L-lysine biosynthesis V: 1, 1
- Sesquiterpenoid and triterpenoid biosynthesis: 1, 1
- Styrene degradation: 1, 1
- C5-Branched dibasic acid metabolism: 1, 1
- sedoheptulose bisphosphate bypass: 1, 2
- pentose phosphate pathway (oxidative branch) I: 1, 1
- superpathway of pentose and pentitol degradation: 1, 2
- L-isoleucine degradation I: 1, 0
- enterobacterial common antigen biosynthesis: 1, 0
- L-leucine degradation I: 1, 0

Biomass reaction GramPositiveBiomass auto biomass: 41.2914 ATP + 0.00793966 NAD + 0.00793966 NADP + 0.00793966 CoA + 0.00793966 FAD + 0.00793966 Pyridoxal phosphate + 0.00793966 S-Adenosyl-L-methionine + 0.261005 L-Glutamate + 0.00793966 Heme + 0.00793966 Mn2+ + 0.409331 Glycine + 0.00793966 Zn2+ + 0.267561 L-Alanine + 0.0424026 GTP + 0.323695 L-Lysine + 0.148326 L-Aspartate + 0.00793966 GSH + 0.00793966 Sulfate + 0.193398 L-Arginine + 0.0261242 CTP + 0.261005 L-Glutamine + 0.216753 L-Serine + 0.00793966 TPP + 0.00793966 Cu2+ + 0.113498 L-Methionine + 0.0282247 UTP + 0.00793966 Ca2+ + 0.0544956 L-Tryptophan + 0.176189 L-Phenylalanine + 41.257 H+ + 0.11104 L-Tyrosine + 0.056954 L-Cysteine + 0.00793966 Tetrahydrofolate + 0.00793966 Cl- + 0.34746 L-Leucine + 0.0149823 dATP + 0.00793966 Putrescine + 0.0819482 L-Histidine + 0.161028 L-Proline + 0.148326 L-Asparagine + 0.00793966 Co2+ + 0.307716 L-Valine + 0.186842 L-Threonine + 0.00793966 Calomide + 0.00793966 10-Formyltetrahydrofolate + 0.00793966 K+ + 0.00793966 Riboflavin + 0.0118927 dGTP + 0.00793966 Mg + 0.00793966 Spermidine + 0.270429 L-Isoleucine + 0.00793966 5-Methyltetrahydrofolate + 0.0118927 dCTP + 0.0149823 TTP + 0.00793966 Siroheme + 0.00180606 Bactoprenyl diphosphate + 0.00793966 Fe2+ + 0.00793966 fe3 + 0.00180606 tcam + 0.00793966 ACP + 0.00793966 2-Demethylmenaquinone 8 + 0.00793966 Menaquinone 8 + 0.00858713 phosphatidylethanolamine dioctadecanoyl + 0.00858713 Phosphatidylglycerol dioctadecanoyl + 0.00793966 Ubiquinone-8 + 0.00180606 Peptidoglycan polymer (n subunits) + 0.00180606 glycerol teichoic acid (n=45), linked, unsubstituted + 0.00180606 glycerol teichoic acid (n=45), linked, D-ala substituted + 0.00180606 glycerol teichoic acid (n=45), linked, glucose substituted + 0.00858713 Diisoheptadecanoylphosphatidylethanolamine + 0.00858713 Dianteisoheptadecanoylphosphatidylethanolamine + 0.00858713 Diisoheptadecanoylphosphatidylglycerol + 0.00858713 Dianteisoheptadecanoylphosphatidylglycerol + 0.00180606 Stearoyllipoteichoic acid (n=24), linked, unsubstituted + 0.00180606 Isoheptadecanoyllipoteichoic acid (n=24), linked, unsubstituted + 0.00180606 Anteisoheptadecanoyllipoteichoic acid (n=24), linked, unsubstituted + 0.00180606 Stearoyllipoteichoic acid (n=24), linked, glucose substituted + 0.00180606 Isoheptadecanoyllipoteichoic acid (n=24), linked, glucose substituted + 0.00180606 Anteisoheptadecanoyllipoteichoic acid (n=24), linked, glucose substituted + 0.00180606 Stearoyllipoteichoic acid (n=24), linked, N-acetyl-D-glucosamine + 0.00180606 Isoheptadecanoyllipoteichoic acid (n=24), linked, N-acetyl-D-glucosamine + 0.00180606 Anteisoheptadecanoyllipoteichoic acid (n=24), linked, N-acetyl-D-glucosamine + 0.00180606 Stearoyllipoteichoic acid (n=24), linked, D-alanine substituted + 0.00180606 Isoheptadecanoyllipoteichoic acid (n=24), linked, D-alanine substituted + 0.00180606 Anteisoheptadecanoyllipoteichoic acid (n=24), linked, D-alanine substituted + 0.00858713 Stearoylcardiolipin (B. subtilis) + 0.00858713 Isoheptadecanoylcardiolipin (B. subtilis) + 0.00858713 Anteisoheptadecanoylcardiolipin (B. subtilis) + Protein biosynthesis + DNA replication + RNA transcription => 45.354 H2O + 41.257 ADP + 41.2491 Phosphate + 0.184896 PPi + 0.00793966 Dimethylbenzimidazole + 0.00793966 Cobinamide + Biomass + 0.00793966 apo-ACP + 0.00722423 Peptidoglycan polymer (n-1 subunits)